One subsystem of AGORA2 Bacteroides vulgatus ERR2221256, a genome-scale metabolic model of Bacteroides vulgatus ERR2221256, version 2.01: 13 reactions and 14 genes.

1. arabinose-5-phosphate isomerase, EC 5.3.1.13
   D-ribulose 5-phosphate(2-) <=> D-Arabinose 5-phosphate  (cytosol)
   Genes: ERR2221256.contigs.RAST.CDS.932

2. L-arabinitol:NADP oxidoreductase, EC 1.1.1.21
   L-arabinitol + NADP+ <=> L-arabinose + H+ + NADPH  (cytosol)
   Genes: ERR2221256.contigs.RAST.CDS.3416

3. L-arabinose isomerase, EC 5.3.1.4
   L-arabinose <=> L-Ribulose  (cytosol)
   Genes: ERR2221256.contigs.RAST.CDS.3353

4. altronate hydrolase, EC 4.2.1.7
   D-Altronate => 2-Dehydro-3-deoxy-D-gluconate + H2O  (cytosol)
   Genes: ERR2221256.contigs.RAST.CDS.2064

5. 2-dehydro-3-deoxygluconokinase, EC 2.7.1.178, 2.7.1.45
   2-Dehydro-3-deoxy-D-gluconate + ATP => 2-Dehydro-3-deoxy-D-gluconate 6-phosphate + ADP + H+  (cytosol)
   Genes: ERR2221256.contigs.RAST.CDS.3990 or ERR2221256.contigs.RAST.CDS.2062

6. glucuronate isomerase (D-glucuronate), EC 5.3.1.12
   D-glucuronate <=> D-Fructuronate  (cytosol)
   Genes: ERR2221256.contigs.RAST.CDS.2045

7. Mannonate oxidoreductase, EC 1.1.1.57
   D-Mannonate + NAD+ <=> D-Fructuronate + H+ + NADH  (cytosol)
   Genes: ERR2221256.contigs.RAST.CDS.942

8. glucuronate isomerase (D-galacturonate), EC 5.3.1.12
   D-Galacturonate <=> D-Tagaturonate  (cytosol)
   Genes: ERR2221256.contigs.RAST.CDS.2045

9. tagaturonate reductase, EC 1.1.1.58
   D-Altronate + NAD+ <=> H+ + NADH + D-Tagaturonate  (cytosol)
   Genes: ERR2221256.contigs.RAST.CDS.2044

10. D-mannonate hydrolyase, EC 4.2.1.8
   D-Mannonate => 2-Dehydro-3-deoxy-D-gluconate + H2O  (cytosol)
   Genes: ERR2221256.contigs.RAST.CDS.941 or ERR2221256.contigs.RAST.CDS.2088

11. L-ribulose-phosphate 4-epimerase, EC 5.1.3.4
   L-Ribulose 5-phosphate <=> D-xylulose 5-phosphate(2-)  (cytosol)
   Genes: ERR2221256.contigs.RAST.CDS.3352

12. Rhamnulokinase, EC 2.7.1.5
   ATP + L-xylulose <=> ADP + H+ + L-Xylulose 1-phosphate  (cytosol)
   Genes: ERR2221256.contigs.RAST.CDS.3907

13. xylose isomerase, EC 5.3.1.5
   aldehydo-D-xylose <=> D-xylulose  (cytosol)
   Genes: ERR2221256.contigs.RAST.CDS.4377

Subsystem: Pentose and glucuronate interconversions